Methylglyoxal Metabolism in an organism or community that the file does not name
Subsystem of SRR9219922.asm1 (Gibbons-Lab/2021_microbiome_course_data), a genome-scale metabolic model of an organism or community that the file does not name. It holds 6 reactions and 8 genes.
The model file names no subsystems; reactions are grouped by the subsystem or pathway that their identifiers have in BiGG, VMH, KEGG or MetaCyc, so a group may be only a fragment of its pathway.

1. Aminoacetone:oxygen oxidoreductase(deaminating)(flavin-containing) (AACTOOR), EC 1.4.3.21, 1.4.3.4, 1.4.3.6
   Aminoacetone + H2O + O2 => Hydrogen peroxide + Methylglyoxal + Ammonium  (cytosol)
   Rhea 28186, 28187; KEGG R02529; MetaNetX MNXR95149

2. Aldose reductase (methylglyoxal) (ALR2), EC 1.1.1.-
   H+ + Methylglyoxal + Nicotinamide adenine dinucleotide phosphate - reduced => Acetol cytosol + Nicotinamide adenine dinucleotide phosphate  (cytosol)
   Genes: k141_102_69 or k141_136_8 or k141_146_7 or k141_242_5 or k141_267_56
   Rhea 27986, 27987; KEGG R02528; MetaNetX MNXR95788

3. D-Lactaldehyde:NAD+ 1-oxidoreductase (LALDO2x), EC 1.1.1.78, 1.1.1.79
   H+ + Methylglyoxal + Nicotinamide adenine dinucleotide - reduced => D-Lactaldehyde + Nicotinamide adenine dinucleotide  (cytosol)
   Genes: k141_102_69 or k141_267_56
   Rhea 24528, 24529; KEGG R02527; MetaNetX MNXR101008

4. Lacaldehyde reductase (R-propane-1,2-diol forming) (LCARR), EC 1.1.1.77
   H+ + D-Lactaldehyde + Nicotinamide adenine dinucleotide - reduced <=> (R)-Propane-1,2-diol + Nicotinamide adenine dinucleotide  (cytosol)
   Genes: k141_250_18 or k141_267_56
   Rhea 23872, 23873; KEGG R03080; MetaNetX MNXR95713

5. Lactoylglutathione lyase (LGTHL), EC 4.4.1.5
   Reduced glutathione + Methylglyoxal => (R)-S-Lactoylglutathione  (cytosol)
   Genes: k141_326_3
   Rhea 19069, 19070; KEGG R02530; MetaNetX MNXR100355

6. Methylglyoxal synthase (MGSA), EC 4.2.3.3
   Dihydroxyacetone phosphate => Methylglyoxal + Phosphate  (cytosol)
   Genes: k141_152_4 (can also be spontaneous)
   Rhea 17937, 17938; KEGG R01016; MetaNetX MNXR101551

Genes: k141_102_69, k141_136_8, k141_146_7, k141_242_5, k141_267_56, k141_250_18, k141_326_3, k141_152_4